Fatty acid biosynthesis in Lactiplantibacillus plantarum
Subsystem of Lactobacillus plantarum strain Nizo2257 (Tjmoutinho/Lactobacillus), a genome-scale metabolic model of Lactiplantibacillus plantarum. It holds 18 reactions and 5 genes.
The model file names no subsystems; reactions are grouped by the subsystem or pathway that their identifiers have in BiGG, VMH, KEGG or MetaCyc, so a group may be only a fragment of its pathway.

1. Dodecanoyl-[acyl-carrier protein]:malonyl-CoA C-acyltransferase(decarboxylating, oxoacyl- and enoyl-reducing) (rxn05324_c), EC 1.3.1.9, 2.3.1.86
   NADH + 2 H+ + (2E)-Dodecenoyl-[acp] => NAD + Dodecanoyl-ACP  (cytosol)
   Genes: 1590_._232_._peg_._1665

2. dodecanoyl-[acyl-carrier-protein]:malonyl-[acyl-carrier-protein] C-acyltransferase (decarboxylating) (rxn05345_c), EC 2.3.1.179, 2.3.1.180, 2.3.1.41
   Dodecanoyl-ACP + Malonyl-acyl-carrierprotein- => CO2 + 3-oxotetradecanoyl-acp + ACP  (cytosol)
   Genes: (1590_._232_._peg_._1475 or 1590_._232_._peg_._1675) and 1590_._232_._peg_._1671

3. [Acyl-carrier-protein] acetyltransferase (rxn05458_c)
   CoA + H+ + hexadecanoyl-acp <=> Palmitoyl-CoA + ACP  (cytosol)
   Genes: 1590_._232_._peg_._1673

4. Malonyl-CoA:[acyl-carrier-protein] S-malonyltransferase (rxn05465_c), EC 2.3.1.39, 2.3.1.85, 2.3.1.86
   H+ + Malonyl-CoA + ACP <=> CoA + Malonyl-acyl-carrierprotein-  (cytosol)
   Genes: 1590_._232_._peg_._1673

5. butyryl-[acyl-carrier protein]:malonyl-[acyl-carrier-protein] C-acyltransferase (decarboxylating) (rxn05346_c), EC 2.3.1.179, 2.3.1.180, 2.3.1.41
   Butyryl-ACP + Malonyl-acyl-carrierprotein- => CO2 + 3-Oxohexanoyl-[acp] + ACP  (cytosol)
   Genes: (1590_._232_._peg_._1475 or 1590_._232_._peg_._1675) and 1590_._232_._peg_._1671

6. acetyl-CoA:[acyl-carrier-protein] S-acetyltransferase (rxn05349_c), EC 2.3.1.179, 2.3.1.180, 2.3.1.38
   Acetyl-CoA + ACP <=> CoA + Acetyl-ACP  (cytosol)
   Genes: (1590_._232_._peg_._1475 or 1590_._232_._peg_._1675) and 1590_._232_._peg_._1671

7. Acyl-[acyl-carrier-protein]:malonyl-[acyl-carrier-protein] C-acyltransferase (decarboxylating) (rxn05347_c), EC 2.3.1.179, 2.3.1.180, 2.3.1.41
   Malonyl-acyl-carrierprotein- + Acetyl-ACP => CO2 + Acetoacetyl-ACP + ACP  (cytosol)
   Genes: (1590_._232_._peg_._1475 or 1590_._232_._peg_._1675) and 1590_._232_._peg_._1671

8. hexanoyl-[acyl-carrier protein]:malonyl-[acyl-carrier-protein] C-acyltransferase (decarboxylating) (rxn05350_c), EC 2.3.1.179, 2.3.1.180, 2.3.1.41
   H+ + Hexanoyl-ACP + Malonyl-acyl-carrierprotein- => CO2 + 3-oxooctanoyl-acp + ACP  (cytosol)
   Genes: (1590_._232_._peg_._1475 or 1590_._232_._peg_._1675) and 1590_._232_._peg_._1671

9. Decanoyl-[acyl-carrier protein]:malonyl-[acyl-carrier-protein] C-acyltransferase (decarboxylating) (rxn05348_c), EC 2.3.1.179, 2.3.1.180, 2.3.1.41
   Decanoyl-ACP + Malonyl-acyl-carrierprotein- => CO2 + 3-oxododecanoyl-acp + ACP  (cytosol)
   Genes: (1590_._232_._peg_._1475 or 1590_._232_._peg_._1675) and 1590_._232_._peg_._1671

10. Tetradecanoyl-[acyl-carrier protein]:malonyl-[acyl-carrier-protein] C-acyltransferase (decarboxylating) (rxn05344_c), EC 2.3.1.179, 2.3.1.180, 2.3.1.41
   Myristoyl-ACP + Malonyl-acyl-carrierprotein- => CO2 + 3-oxohexadecanoyl-acp + ACP  (cytosol)
   Genes: (1590_._232_._peg_._1475 or 1590_._232_._peg_._1675) and 1590_._232_._peg_._1671

11. Octanoyl-[acyl-carrier protein]:malonyl-[acyl-carrier-protein] C-acyltransferase (decarboxylating) (rxn05343_c), EC 2.3.1.179, 2.3.1.180, 2.3.1.41
   Octanoyl-ACP + Malonyl-acyl-carrierprotein- => CO2 + 3-oxodecanoyl-acp + ACP  (cytosol)
   Genes: (1590_._232_._peg_._1475 or 1590_._232_._peg_._1675) and 1590_._232_._peg_._1671

12. Decanoyl-[acyl-carrier protein]:malonyl-CoA C-acyltransferase(decarboxylating, oxoacyl- and enoyl-reducing) (rxn05327_c), EC 1.3.1.9, 2.3.1.86
   NADH + 2 H+ + (2E)-Decenoyl-[acp] => NAD + Decanoyl-ACP  (cytosol)
   Genes: 1590_._232_._peg_._1665

13. Butyryl-[acyl-carrier protein]:malonyl-CoA C-acyltransferase(decarboxylating, oxoacyl- and enoyl-reducing) (rxn05322_c), EC 1.3.1.9, 2.3.1.86
   NADH + 2 H+ + But-2-enoyl-[acyl-carrier protein] => NAD + Butyryl-ACP  (cytosol)
   Genes: 1590_._232_._peg_._1665

14. rxn07579 (rxn07579_c), EC 1.3.1.-, 1.3.1.9
   NADH + H+ + (2E)-Octadecenoyl-[acp] <=> NAD + Stearoyl-[acyl-carrier protein]  (cytosol)
   Genes: 1590_._232_._peg_._1665

15. Octanoyl-[acyl-carrier protein]:malonyl-CoA C-acyltransferase(decarboxylating, oxoacyl- and enoyl-reducing) (rxn05325_c), EC 1.3.1.9, 2.3.1.86
   NADH + H+ + (2E)-Octenoyl-[acp] => NAD + Octanoyl-ACP  (cytosol)
   Genes: 1590_._232_._peg_._1665

16. Hexadecanoyl-[acyl-carrier protein]:malonyl-CoA C-acyltransferase(decarboxylating, oxoacyl- and enoyl-reducing) (rxn05328_c), EC 1.3.1.9, 2.3.1.86
   NADH + H+ + (2E)-Hexadecenoyl-[acp] => NAD + hexadecanoyl-acp  (cytosol)
   Genes: 1590_._232_._peg_._1665

17. Tetradecanoyl-[acyl-carrier protein]:malonyl-CoA C-acyltransferase(decarboxylating, oxoacyl- and enoyl-reducing) (rxn05323_c), EC 1.3.1.9, 2.3.1.86
   NADH + 2 H+ + (2E)-Tetradecenoyl-[acp] => NAD + Myristoyl-ACP  (cytosol)
   Genes: 1590_._232_._peg_._1665

18. Hexanoyl-[acyl-carrier protein]:malonyl-CoA C-acyltransferase(decarboxylating, oxoacyl- and enoyl-reducing) (rxn05326_c), EC 1.3.1.9, 2.3.1.86
   NADH + H+ + (2E)-Hexenoyl-[acp] => NAD + Hexanoyl-ACP  (cytosol)
   Genes: 1590_._232_._peg_._1665

Genes: 1590_._232_._peg_._1475, 1590_._232_._peg_._1675, 1590_._232_._peg_._1671, 1590_._232_._peg_._1665, 1590_._232_._peg_._1673